Nucleotide Salvage Pathway in an organism or community that the file does not name
Subsystem of SRR9206066.asm1 (Gibbons-Lab/2021_microbiome_course_data), a genome-scale metabolic model of an organism or community that the file does not name. It holds 128 reactions and 65 genes.
The model file names no subsystems; reactions are grouped by the subsystem or pathway that their identifiers have in BiGG, VMH, KEGG or MetaCyc, so a group may be only a fragment of its pathway.

- 2',3'-Cyclic UMP + H2O → 3 UMP + H+ in the periplasm. 2',3'-cyclic-nucleotide phosphodiesterase (UMP) (periplasm) (EC 3.1.4.16), encoded by k141_60_33.
- 3 UMP + H2O → Phosphate + Uridine in the periplasm. 3'-nucleotidase (UMP) (periplasm) (EC 3.1.3.6), encoded by k141_14_8 or k141_60_33.
- 2',3'-Cyclic CMP + H2O → 3 CMP + H+ in the periplasm. 2',3'-cyclic-nucleotide phosphodiesterase (CMP) (periplasm) (EC 3.1.4.16), encoded by k141_60_33.
- 3 CMP + H2O → Cytidine + Phosphate in the periplasm. 3'-nucleotidase (CMP) (periplasm) (EC 3.1.3.6), encoded by k141_14_8 or k141_60_33.
- 2',3'-Cyclic AMP + H2O → 3 AMP + H+ in the periplasm. 2',3'-cyclic-nucleotide phosphodiesterase (AMP) (periplasm) (EC 3.1.4.16), encoded by k141_60_33.
- 3 AMP + H2O → Adenosine + Phosphate in the periplasm. 3'-nucleotidase (AMP) (periplasm) (EC 3.1.3.6), encoded by k141_14_8 or k141_60_33.
- 2',3'-Cyclic GMP + H2O → Guanosine 3 phosphate + H+ in the periplasm. 2',3'-cyclic-nucleotide phosphodiesterase (GMP) (periplasm) (EC 3.1.4.16), encoded by k141_60_33.
- Guanosine 3 phosphate + H2O → Guanosine + Phosphate in the periplasm. 3'-nucleotidase (GMP) (periplasm) (EC 3.1.3.6), encoded by k141_14_8 or k141_60_33.
- AMP + ATP ⇌ 2 ADP in the cytosol. Adenylate kinase (EC 2.7.4.3), encoded by k141_50_103.
- AMP + GTP ⇌ ADP + GDP in the cytosol. Adentylate kinase (GTP) (EC 2.7.4.10, 2.7.4.4), encoded by k141_50_103.
- ATP → CAMP + Diphosphate in the cytosol. Adenylate cyclase (EC 4.6.1.1), no gene assigned.
- CAMP + H2O → AMP + H+ in the cytosol. 3',5'-cyclic-nucleotide phosphodiesterase (EC 3.1.4.17, 3.1.4.53), encoded by k141_24_12.
- ADPribose + H2O → AMP + 2 H+ + Alpha-D-Ribose 5-phosphate in the cytosol. ADPribose diphosphatase (EC 3.6.1.13), encoded by k141_38_152.
- AMP + H2O → Adenine + Alpha-D-Ribose 5-phosphate in the cytosol. AMP nucleosidase (EC 3.2.2.4), encoded by k141_39_21.
- Adenine + 5-Phospho-alpha-D-ribose 1-diphosphate → AMP + Diphosphate in the cytosol. Adenine phosphoribosyltransferase (EC 2.4.2.7, 2.4.2.8), encoded by k141_50_104 or k141_51_322 or k141_61_129 or k141_7_11.
- Adenosine + Phosphate ⇌ Adenine + Alpha-D-Ribose 1-phosphate in the cytosol. Purine-nucleoside phosphorylase (Adenosine) (EC 2.4.2.1), encoded by k141_32_4 or k141_50_21.
- Deoxyadenosine + Phosphate ⇌ 2-Deoxy-D-ribose 1-phosphate + Adenine in the cytosol. Purine-nucleoside phosphorylase (Deoxyadenosine) (EC 2.4.2.1), encoded by k141_32_4 or k141_50_21.
- Deoxyuridine + Phosphate ⇌ 2-Deoxy-D-ribose 1-phosphate + Uracil in the cytosol. Deoxyuridine phosphorylase (EC 2.4.2.1, 2.4.2.2, 2.4.2.3, 2.4.2.4), encoded by k141_32_4 or k141_50_21.
- Deoxyguanosine + Phosphate ⇌ 2-Deoxy-D-ribose 1-phosphate + Guanine in the cytosol. Purine-nucleoside phosphorylase (Deoxyguanosine) (EC 2.4.2.1, 2.4.2.4), encoded by k141_32_4 or k141_50_21.
- Deoxyinosine + Phosphate ⇌ 2-Deoxy-D-ribose 1-phosphate + Hypoxanthine in the cytosol. Purine-nucleoside phosphorylase (Deoxyinosine) (EC 2.4.2.1, 2.4.2.4), encoded by k141_32_4 or k141_50_21.
- Phosphate + Thymidine ⇌ 2-Deoxy-D-ribose 1-phosphate + Thymine in the cytosol. Thymidine phosphorylase (EC 2.4.2.2, 2.4.2.4), encoded by k141_32_4.
- Hypoxanthine + 5-Phospho-alpha-D-ribose 1-diphosphate → IMP + Diphosphate in the cytosol. Hypoxanthine phosphoribosyltransferase (Hypoxanthine) (EC 2.4.2.8), encoded by k141_50_104.
- H2O + IMP → Inosine + Phosphate in the cytosol. 5'-nucleotidase (IMP) (EC 3.1.3.5, 3.1.3.99), encoded by k141_51_359 or k141_51_552 or k141_60_33.
- Inosine + Phosphate ⇌ Hypoxanthine + Alpha-D-Ribose 1-phosphate in the cytosol. Purine-nucleoside phosphorylase (Inosine) (EC 2.4.2.1, 2.4.2.15), encoded by k141_32_4 or k141_50_21.
- Guanosine + Phosphate ⇌ Guanine + Alpha-D-Ribose 1-phosphate in the cytosol. Purine-nucleoside phosphorylase (Guanosine) (EC 2.4.2.1, 2.4.2.15), encoded by k141_32_4 or k141_50_21.
- Guanine + H2O + H+ → Ammonium + Xanthine in the cytosol. Guanine deaminase (EC 3.5.4.3), encoded by k141_29_85 or k141_61_74.
- Phosphate + Xanthosine ⇌ Alpha-D-Ribose 1-phosphate + Xanthine in the cytosol. Purine-nucleoside phosphorylase (Xanthosine) (EC 2.4.2.-, 2.4.2.1), encoded by k141_32_4.
- 5-Phospho-alpha-D-ribose 1-diphosphate + Xanthine → Diphosphate + Xanthosine 5'-phosphate in the cytosol. Xanthine phosphoribosyltransferase (EC 2.4.2.22, 2.4.2.8), encoded by k141_50_104 or k141_61_129.
- H2O + Xanthosine 5'-phosphate → Phosphate + Xanthosine in the cytosol. 5'-nucleotidase (XMP) (EC 3.1.3.5), encoded by k141_38_66 or k141_51_359 or k141_51_552 or k141_60_33.
- Guanine + 5-Phospho-alpha-D-ribose 1-diphosphate → GMP + Diphosphate in the cytosol. Guanine phosphoribosyltransferase (EC 2.4.2.22, 2.4.2.7, 2.4.2.8), encoded by k141_50_104 or k141_51_322 or k141_7_11.
- ATP + GMP ⇌ ADP + GDP in the cytosol. Guanylate kinase (GMP:ATP) (EC 2.7.4.8), encoded by k141_34_202.
- GMP + H2O → Guanosine + Phosphate in the cytosol. 5'-nucleotidase (GMP) (EC 3.1.3.5), encoded by k141_38_66 or k141_51_359 or k141_51_552 or k141_60_33.
- 5,6-dihydrouracil + NAD+ ⇌ H+ + NADH + Uracil in the cytosol. Dihydrouracil dehydrogenase (NAD) (EC 1.3.1.1), encoded by k141_30_98.
- 5-Phospho-alpha-D-ribose 1-diphosphate + Uracil → Diphosphate + UMP in the cytosol. Uracil phosphoribosyltransferase (EC 2.4.2.9), encoded by k141_43_99.
- H2O + UMP → Phosphate + Uridine in the cytosol. 5'-nucleotidase (UMP) (EC 3.1.3.5), encoded by k141_38_66 or k141_51_359 or k141_51_552 or k141_60_33.
- ATP + Uridine → ADP + H+ + UMP in the cytosol. Uridine kinase  ATPUridine (EC 2.7.1.213, 2.7.1.48), encoded by k141_38_270 or k141_43_19.
- ATP + UMP ⇌ ADP + UDP in the cytosol. UMP kinase (EC 2.7.4.14, 2.7.4.22, 2.7.4.4), encoded by k141_30_100 or k141_34_165 or k141_51_483 or (k141_34_165 and k141_51_483).
- GTP + Uridine → GDP + H+ + UMP in the cytosol. Uridine kinase (GTP:Uridine) (EC 2.7.1.48), encoded by k141_38_270 or k141_43_19.
- 2 ATP + H+ → P1,P4-Bis(5'-adenosyl) tetraphosphate + Diphosphate in the cytosol. Ap4A synthetase (EC 2.7.7), encoded by k141_34_104 or k141_39_205.
- P1,P4-Bis(5'-adenosyl) tetraphosphate + H2O → 2 ADP + 2 H+ in the cytosol. Ap4A hydrolase (EC 3.6.1.41), no gene assigned.
- ATP + H2O + H+ → ITP + Ammonium in the cytosol. ATP amine hydrolysis (spontaneous) (EC 3.5.4.17, 3.5.4.18), spontaneous (no gene).
- AMP + ITP ⇌ ADP + IDP in the cytosol. Adentylate kinase (ITP), encoded by k141_50_103.
- H2O + ITP → H+ + IDP + Phosphate in the cytosol. Nucleoside-triphosphatase (ITP) (EC 3.6.1.5), encoded by k141_51_475.
- H2O + ITP → H+ + IMP + Diphosphate in the cytosol. Nucleoside triphosphate pyrophosphorylase (itp) (EC 3.6.1.-, 3.6.1.8, 3.6.1.9), encoded by k141_13_49 or k141_30_62.
- Cytosine + H2O + H+ → Ammonium + Uracil in the cytosol. Cytosine deaminase (EC 3.5.4.1), encoded by k141_51_492.
- ATP + CMP ⇌ ADP + CDP in the cytosol. Cytidylate kinase (CMP) (EC 2.7.4.14, 2.7.4.25), encoded by k141_30_100 or k141_34_165.
- ATP + CDP ⇌ ADP + CTP in the cytosol. Nucleoside-diphosphate kinase (ATP:CDP) (EC 2.7.4.6), encoded by k141_23_9 or k141_50_103.
- CTP + H2O → CDP + H+ + Phosphate in the cytosol. Nucleoside-triphosphatase (CTP) (EC 3.6.1.15, 3.6.1.5), encoded by k141_51_475.
- CDP + H+ + Phosphoenolpyruvate → CTP + Pyruvate in the cytosol. Pyruvate kinase(4) (EC 2.7.1.40), encoded by k141_43_129.
- CTP + H2O → CMP + H+ + Diphosphate in the cytosol. Nucleoside triphosphate pyrophosphorylase (ctp) (EC 3.6.1.65, 3.6.1.8, 3.6.1.9), encoded by k141_30_62 or k141_38_152.
- CTP + Reduced thioredoxin → DCTP + H2O + Oxidized thioredoxin in the cytosol. Ribonucleoside triphosphate reductase  CTP (EC 1.17.4.2), encoded by k141_51_497 or k141_55_14.
- DCTP + H2O + H+ → DUTP + Ammonium in the cytosol. DCTP deaminase (EC 3.5.4.13), encoded by k141_30_140.
- DUTP + H2O → DUMP + H+ + Diphosphate in the cytosol. DUTP diphosphatase (EC 3.6.1.-, 3.6.1.23, 3.6.1.9), encoded by k141_30_62 or k141_51_155.
- DUMP + H2O → Deoxyuridine + Phosphate in the cytosol. 5'-nucleotidase (dUMP) (EC 3.1.3.5, 3.1.3.89), encoded by k141_60_33.
- ATP + Deoxyuridine → ADP + DUMP + H+ in the cytosol. Deoxyuridine kinase (ATP:Deoxyuridine) (EC 2.7.1.145, 2.7.1.21), encoded by k141_51_441.
- DUMP + 5,10-Methylenetetrahydrofolate → 7,8-Dihydrofolate + DTMP in the cytosol. Thymidylate synthase (EC 2.1.1.45), encoded by k141_34_177.
- ATP + DTMP ⇌ ADP + DTDP in the cytosol. DTMP kinase (EC 2.7.4.12, 2.7.4.13, 2.7.4.9), no gene assigned.
- ATP + DTDP ⇌ ADP + DTTP in the cytosol. Nucleoside-diphosphate kinase (ATP:dTDP) (EC 2.7.4.6), encoded by k141_23_9 or k141_50_103.
- DTTP + H2O → DTMP + H+ + Diphosphate in the cytosol. Nucleoside triphosphate pyrophosphorylase (dttp) (EC 3.6.1.19, 3.6.1.9), encoded by k141_30_62 or k141_38_358.
- DTMP + H2O → Phosphate + Thymidine in the cytosol. 5'-nucleotidase (dTMP) (EC 3.1.3.35, 3.1.3.5, 3.1.3.89), encoded by k141_38_66 or k141_51_552 or k141_60_33.
- ATP + Thymidine → ADP + DTMP + H+ in the cytosol. Thymidine kinase (ATP:thymidine) (EC 2.7.1.145, 2.7.1.21), encoded by k141_51_441.
- ATP + DUMP ⇌ ADP + DUDP in the cytosol. Uridylate kinase (dUMP) (EC 2.7.4.13, 2.7.4.4, 2.7.4.9), encoded by k141_34_165 or k141_51_483.
- ATP + DUDP ⇌ ADP + DUTP in the cytosol. Nucleoside-diphosphate kinase (ATP:dUDP) (EC 2.7.4.6), encoded by k141_23_9 or k141_50_103.
- ATP + DCDP ⇌ ADP + DCTP in the cytosol. Nucleoside-diphosphate kinase (ATP:dCDP) (EC 2.7.4.6), encoded by k141_23_9 or k141_50_103.
- DCTP + H2O → DCMP + H+ + Diphosphate in the cytosol. Nucleoside triphosphate pyrophosphorylase (dctp) (EC 3.6.1.12, 3.6.1.65, 3.6.1.9), encoded by k141_30_62 or k141_38_152.
- ATP + DCMP ⇌ ADP + DCDP in the cytosol. Cytidylate kinase (dCMP) (EC 2.7.4.13, 2.7.4.14, 2.7.4.25), encoded by k141_34_165.
- DCMP + H2O → Deoxycytidine + Phosphate in the cytosol. 5'-nucleotidase (dCMP) (EC 3.1.3.5, 3.1.3.89), encoded by k141_38_66 or k141_51_552 or k141_60_33.
- Deoxycytidine + H2O + H+ → Deoxyuridine + Ammonium in the cytosol. Deoxycytidine deaminase (EC 3.5.4.5), encoded by k141_30_140.
- CTP + Flavodoxin (reduced) - obsolete → DCTP + Flavodoxin (oxidized) - obsolete + H2O in the cytosol. Ribonucleoside-triphosphate reductase (CTP) (flavodoxin), encoded by (k141_39_256 and k141_55_14) or (k141_55_14 and k141_61_70) or (k141_39_256 and k141_55_13 and k141_55_14) or (k141_55_13 and k141_55_14 and k141_61_70).
- CDP + Reduced thioredoxin → DCDP + H2O + Oxidized thioredoxin in the cytosol. Ribonucleoside-diphosphate reductase (CDP) (EC 1.17.4.1), encoded by k141_34_86 or k141_39_281 or k141_51_497 or (k141_38_250 and k141_39_281) or (k141_39_260 and k141_39_281) or (k141_39_281 and k141_39_282) or (k141_39_281 and k141_51_497).
- CDP + Glutaredoxin (reduced) → DCDP + Glutaredoxin (oxidized) + H2O in the cytosol. Ribonucleoside-diphosphate reductase (CDP) (glutaredoxin), encoded by k141_39_281.
- 2 GTP → Cyclic diguanosine monophosphate + 2 Diphosphate in the cytosol. Diguanylate cyclase, encoded by k141_22_90 or k141_39_249 or k141_41_23 or k141_50_24 or k141_51_380.
- GTP + 2 H2O → GMP + 2 H+ + 2 Phosphate in the cytosol. GTP diphosphohydrolase (EC 3.6.1.5), encoded by k141_51_547.
- GTP + H2O + H+ → Ammonium + XTP in the cytosol. GTP amine hydrolysis (spontaneous), spontaneous (no gene).
- H2O + XTP → H+ + Diphosphate + Xanthosine 5'-phosphate in the cytosol. Nucleoside triphosphate pyrophosphorylase (xtp) (EC 3.6.1.-, 3.6.1.66), encoded by k141_13_49 or k141_30_62.
- GTP → 3',5'-Cyclic GMP + Diphosphate in the cytosol. Guanylate cyclase (EC 4.6.1.1, 4.6.1.2), encoded by k141_39_212.
- 3',5'-Cyclic GMP + H2O → GMP + H+ in the cytosol. 3',5'-cyclic-nucleotide phosphodiesterase (EC 3.1.4.17, 3.1.4.35), encoded by k141_24_12.
- 5-Phosphoguanylyl(3->5)guanosine + H2O → 2 GMP + H+ in the cytosol. Linear diguanylate phosphodiesterase, no gene assigned.
- ATP + GDP ⇌ ADP + GTP in the cytosol. Nucleoside-diphosphate kinase (ATP:GDP) (EC 2.7.4.6), encoded by k141_23_9 or k141_50_103.
- ATP + UDP ⇌ ADP + UTP in the cytosol. Nucleoside-diphosphate kinase (ATP:UDP) (EC 2.7.4.6), encoded by k141_23_9 or k141_50_103.
- H2O + UTP → H+ + Diphosphate + UMP in the cytosol. Nucleoside triphosphate pyrophosphorylase (utp) (EC 3.6.1.8, 3.6.1.9), encoded by k141_30_62 or k141_38_358.
- Reduced thioredoxin + UTP → DUTP + H2O + Oxidized thioredoxin in the cytosol. Ribonucleoside triphosphate reductase  UTP (EC 1.17.4.2), encoded by k141_51_497 or k141_55_14.
- Flavodoxin (reduced) - obsolete + UTP → DUTP + Flavodoxin (oxidized) - obsolete + H2O in the cytosol. Ribonucleoside-triphosphate reductase (UTP) (flavodoxin), encoded by (k141_39_256 and k141_55_14) or (k141_55_14 and k141_61_70) or (k141_39_256 and k141_55_13 and k141_55_14) or (k141_55_13 and k141_55_14 and k141_61_70).
- ATP + H+ + Nicotinate D-ribonucleotide ⇌ Deamino-NAD+ + Diphosphate in the cytosol. Nicotinate-nucleotide adenylyltransferase (EC 2.7.7.1, 2.7.7.18), encoded by k141_34_201.
- H2O + Xanthosine 5'-phosphate → Phosphate + Xanthosine in the periplasm. 5'-nucleotidase (XMP) (EC 3.1.3.5), encoded by k141_51_360.
- H2O + IMP → Inosine + Phosphate in the periplasm. 5'-nucleotidase (IMP) (EC 3.1.3.5, 3.1.3.99), encoded by k141_51_360.
- DIMP C10H12N4O7P + H2O → Deoxyinosine + Phosphate in the periplasm. 5'-nucleotidase (dIMP) (periplasm), encoded by k141_51_360.
- DUMP + H2O → Deoxyuridine + Phosphate in the periplasm. 5'-nucleotidase (dUMP) (EC 3.1.3.5, 3.1.3.89), encoded by k141_51_360.
- H2O + UMP → Phosphate + Uridine in the periplasm. 5'-nucleotidase (UMP) (EC 3.1.3.5), encoded by k141_14_8 or k141_51_360.
- DCMP + H2O → Deoxycytidine + Phosphate in the periplasm. 5'-nucleotidase (dCMP) (EC 3.1.3.5, 3.1.3.89), encoded by k141_51_360.
- CMP + H2O → Cytidine + Phosphate in the cytosol. 5'-nucleotidase (CMP) (EC 3.1.3.5, 3.1.3.91), encoded by k141_38_66 or k141_51_359 or k141_51_552 or k141_60_33.
- ATP + Cytidine → ADP + CMP + H+ in the cytosol. ATP:cytidine 5'-phosphotransferase (EC 2.7.1.213, 2.7.1.48), encoded by k141_38_270 or k141_43_19.
- Cytidine + GTP → CMP + GDP + H+ in the cytosol. Cytidine kinase (GTP) (EC 2.7.1.213, 2.7.1.48), encoded by k141_38_270 or k141_43_19.
- DTMP + H2O → Phosphate + Thymidine in the periplasm. 5'-nucleotidase (dTMP) (EC 3.1.3.35, 3.1.3.5, 3.1.3.89), encoded by k141_51_360.
- DAMP + H2O → Deoxyadenosine + Phosphate in the periplasm. 5'-nucleotidase (dAMP) (EC 3.1.3.5, 3.1.3.89), encoded by k141_51_360.
- AMP + H2O → Adenosine + Phosphate in the cytosol. 5'-nucleotidase (AMP) (EC 3.1.3.5), encoded by k141_38_66 or k141_51_359 or k141_51_552 or k141_60_33.
- Adenosine + H2O + H+ → Inosine + Ammonium in the cytosol. Adenosine deaminase (EC 3.5.4.4), encoded by k141_51_492.
- Adenosine + ATP → ADP + AMP + H+ in the cytosol. Adenosine kinase (EC 2.7.1.20, 2.7.1.74), encoded by k141_43_42 or k141_50_103.
- DGMP + H2O → Deoxyguanosine + Phosphate in the periplasm. 5'-nucleotidase (dGMP) (EC 3.1.3.5, 3.1.3.89), encoded by k141_51_360.
- GTP + H2O → GDP + H+ + Phosphate in the cytosol. Nucleoside-triphosphatase (GTP) (EC 3.6.1.15, 3.6.1.5, 3.6.5.1, 3.6.5.2, 3.6.5.3, 3.6.5.4, 3.6.5.5, 3.6.5.6), encoded by k141_29_46 or k141_51_457 or k141_51_475 or k141_51_573 or k141_51_97 or (k141_13_49 and k141_29_31 and k141_29_46 and k141_34_67).
- GTP + H2O → GMP + H+ + Diphosphate in the cytosol. Nucleoside triphosphate pyrophosphorylase (gtp) (EC 3.6.1.-, 3.6.1.8, 3.6.1.9), encoded by k141_30_62 or k141_38_152 or (k141_39_281 and k141_39_282).
- ATP + H2O → AMP + H+ + Diphosphate in the cytosol. Nucleoside triphosphate pyrophosphorylase (atp) (EC 3.6.1.8, 3.6.1.9), encoded by k141_30_62.
- GTP + H2O → Guanosine + Inorganic triphosphate in the cytosol. Nucleoside triphosphate tripolyhydrolase, encoded by k141_51_154.
- H+ + Phosphoenolpyruvate + UDP → Pyruvate + UTP in the cytosol. Pyruvate kinase(2) (EC 2.7.1.40), encoded by k141_43_129.
- GDP + H+ + Phosphoenolpyruvate → GTP + Pyruvate in the cytosol. Pyruvate kinase(3) (EC 2.7.1.40), encoded by k141_43_129.
- ADP + Reduced thioredoxin → DADP + H2O + Oxidized thioredoxin in the cytosol. Ribonucleoside-diphosphate reductase (ADP) (EC 1.17.4.1), encoded by k141_34_86 or k141_39_281 or k141_51_497 or (k141_38_250 and k141_39_281) or (k141_39_260 and k141_39_281) or (k141_39_281 and k141_39_282) or (k141_39_281 and k141_51_497).
- ATP + DAMP ⇌ ADP + DADP in the cytosol. Deoxyadenylate kinase (EC 2.7.4.11, 2.7.4.13, 2.7.4.3), encoded by k141_50_103.
- ATP + DADP ⇌ ADP + DATP in the cytosol. Nucleoside-diphosphate kinase (ATP:dADP) (EC 2.7.4.6), encoded by k141_23_9 or k141_50_103.
- DATP + H2O + H+ → DITP(4-) + Ammonium in the cytosol. DATP amine hydrolysis (spontaneous), spontaneous (no gene).
- DITP(4-) + H2O → DIMP C10H12N4O7P + H+ + Diphosphate in the cytosol. Nucleoside triphosphate pyrophosphorylase (ditp) (EC 3.6.1.-, 3.6.1.66), encoded by k141_13_49 or k141_30_62.
- DIMP C10H12N4O7P + H2O → Deoxyinosine + Phosphate in the cytosol. 5'-nucleotidase (dIMP), no gene assigned.
- DATP + H2O → DAMP + H+ + Diphosphate in the cytosol. Nucleoside triphosphate pyrophosphorylase (datp) (EC 3.6.1.19, 3.6.1.9), encoded by k141_30_62.
- DAMP + H2O → Deoxyadenosine + Phosphate in the cytosol. 5'-nucleotidase (dAMP) (EC 3.1.3.5, 3.1.3.89), encoded by k141_51_360 or k141_51_552 or k141_60_33.
- Deoxyadenosine + H2O + H+ → Deoxyinosine + Ammonium in the cytosol. Deoxyadenosine deaminase (EC 3.5.4.4), encoded by k141_51_492.
- ADP + Glutaredoxin (reduced) → DADP + Glutaredoxin (oxidized) + H2O in the cytosol. Ribonucleoside-diphosphate reductase (ADP) (glutaredoxin), encoded by k141_39_281.
- GDP + Reduced thioredoxin → DGDP + H2O + Oxidized thioredoxin in the cytosol. Ribonucleoside-diphosphate reductase (GDP) (EC 1.17.4.1), encoded by k141_34_86 or k141_39_281 or k141_51_497 or (k141_38_250 and k141_39_281) or (k141_39_260 and k141_39_281) or (k141_39_281 and k141_39_282) or (k141_39_281 and k141_51_497).
- ATP + DGMP ⇌ ADP + DGDP in the cytosol. Deoxyguanylate kinase (dGMP:ATP) (EC 2.7.4.12, 2.7.4.13, 2.7.4.8), encoded by k141_34_202.
- ATP + DGDP ⇌ ADP + DGTP in the cytosol. Nucleoside-diphosphate kinase (ATP:dGDP) (EC 2.7.4.6), encoded by k141_23_9 or k141_50_103.
- DGTP + H2O → DGMP + H+ + Diphosphate in the cytosol. Nucleoside triphosphate pyrophosphorylase (dgtp) (EC 3.6.1.-, 3.6.1.19, 3.6.1.9), encoded by k141_30_62 or k141_38_152.
- DGMP + H2O → Deoxyguanosine + Phosphate in the cytosol. 5'-nucleotidase (dGMP) (EC 3.1.3.5, 3.1.3.89), encoded by k141_38_66 or k141_51_552 or k141_60_33.
- DGTP + H2O → Deoxyguanosine + Inorganic triphosphate in the cytosol. Nucleoside triphosphate tripolyhydrolase (EC 3.1.5.1), encoded by k141_51_154.
- GDP + Glutaredoxin (reduced) → DGDP + Glutaredoxin (oxidized) + H2O in the cytosol. Ribonucleoside-diphosphate reductase (GDP) (glutaredoxin), encoded by k141_39_281.
- Reduced thioredoxin + UDP → DUDP + H2O + Oxidized thioredoxin in the cytosol. Ribonucleoside-diphosphate reductase (UDP) (EC 1.17.4.1), encoded by k141_34_86 or k141_39_281 or k141_51_497 or (k141_38_250 and k141_39_281) or (k141_39_260 and k141_39_281) or (k141_39_281 and k141_39_282) or (k141_39_281 and k141_51_497).
- Glutaredoxin (reduced) + UDP → DUDP + Glutaredoxin (oxidized) + H2O in the cytosol. Ribonucleoside-diphosphate reductase (UDP) (glutaredoxin), encoded by k141_39_281.
- ATP + Reduced thioredoxin → DATP + H2O + Oxidized thioredoxin in the cytosol. Ribonucleoside triphosphate reductase  ATP (EC 1.17.4.2), encoded by k141_51_497 or k141_55_14.
- ATP + Flavodoxin (reduced) - obsolete → DATP + Flavodoxin (oxidized) - obsolete + H2O in the cytosol. Ribonucleoside-triphosphate reductase (ATP) (flavodoxin), encoded by (k141_39_256 and k141_55_14) or (k141_55_14 and k141_61_70) or (k141_39_256 and k141_55_13 and k141_55_14) or (k141_55_13 and k141_55_14 and k141_61_70).
- GTP + Reduced thioredoxin → DGTP + H2O + Oxidized thioredoxin in the cytosol. Ribonucleoside triphosphate reductase  GTP (EC 1.17.4.2), encoded by k141_51_497 or k141_55_14.
- Flavodoxin (reduced) - obsolete + GTP → DGTP + Flavodoxin (oxidized) - obsolete + H2O in the cytosol. Ribonucleoside-triphosphate reductase (GTP) (flavodoxin), encoded by (k141_39_256 and k141_55_14) or (k141_55_14 and k141_61_70) or (k141_39_256 and k141_55_13 and k141_55_14) or (k141_55_13 and k141_55_14 and k141_61_70).

Genes: k141_60_33, k141_14_8, k141_51_492, k141_50_103, k141_43_42, k141_38_152, k141_50_104, k141_51_322, k141_61_129, k141_7_11, k141_39_21, k141_34_104, k141_39_205, k141_38_270, k141_43_19, k141_30_100, k141_34_165, k141_30_140, k141_34_202, k141_22_90, k141_39_249, k141_41_23, k141_50_24, k141_51_380, k141_30_98, k141_51_441, k141_32_4, k141_50_21, k141_30_62, k141_51_155, k141_51_547, k141_39_212, k141_29_85, k141_61_74, k141_23_9, k141_34_201, k141_38_66, k141_51_359, k141_51_552, k141_51_360, k141_51_475, k141_29_46, k141_51_457, k141_51_573, k141_51_97, k141_13_49, k141_29_31, k141_34_67, k141_39_281, k141_39_282, k141_38_358, k141_51_154, k141_24_12, k141_43_129, k141_34_86, k141_51_497, k141_38_250, k141_39_260, k141_55_14, k141_39_256, k141_61_70, k141_55_13, k141_34_177, k141_51_483, k141_43_99